Purine metabolism in Legionella wadsworthii
Subsystem of 28088.5 (emmamglass/ProbioticsAndWomensHealth), a genome-scale metabolic model of Legionella wadsworthii. It holds 79 reactions and 100 genes.
The model file names no subsystems; reactions are grouped by the subsystem or pathway that their identifiers have in BiGG, VMH, KEGG or MetaCyc, so a group may be only a fragment of its pathway.
The model names genes by KEGG entries, such as pser:ABRG53_0221. These are probably homologs, not this organism's own genes.

1. Adenylate Cyclase, Nucleus (rxn35429_c), EC 4.6.1.1
   ATP → cAMP + PPi + H+  (cytosol)
   Genes: pser:ABRG53_0221 or hau:Haur_2161 or arp:NIES39_E02730 or lfs:HFV01_24045 or laj:A0128_13860 or oxy:HCG48_15465 or lcj:NCTC11976_00532 or sat:SYN_01428 or cyc:PCC7424_5004 or rhl:LPU83_pLPU83d0820 or dfl:DFE_0669 or oac:Oscil6304_5106 or lcj:NCTC11976_01812 or oxy:HCG48_24790 or bof:FQV39_14950 or lsh:CAB17_13365 or rhz:RHPLAN_69280 or lcj:NCTC11976_03181 or lej:ETW24_02810 or lcj:NCTC11976_02266 or ter:Tery_3412 or lcj:NCTC11976_01170 or sulr:B649_05835

2. Adenosine 3',5'-Phosphate 5'-Nucleotidohydrolase, Nucleus (rxn35432_c), EC 3.1.4.17, 3.1.4.53
   H2O + cAMP → AMP + H+  (cytosol)
   Genes: hse:Hsero_0309 or ham:HALO2092 or mrm:A7982_13090 or tmc:LMI_1865

3. Guanylate Cyclase, Nucleus (rxn35443_c), EC 4.6.1.1, 4.6.1.2
   GTP → cGMP + PPi + H+  (cytosol)
   Genes: pser:ABRG53_0221 or hau:Haur_2161 or arp:NIES39_E02730 or lfs:HFV01_24045 or laj:A0128_13860 or oxy:HCG48_15465 or pser:ABRG53_0382 or lcj:NCTC11976_00532 or sat:SYN_01428 or cyc:PCC7424_5004 or rhl:LPU83_pLPU83d0820 or dfl:DFE_0669 or oac:Oscil6304_5106 or lcj:NCTC11976_01812 or oxy:HCG48_24790 or bof:FQV39_14950 or lsh:CAB17_13365 or rhz:RHPLAN_69280 or lcj:NCTC11976_03181 or lej:ETW24_02810 or lcj:NCTC11976_02266 or ter:Tery_3412 or lcj:NCTC11976_01170 or sulr:B649_05835

4. Guanosine 3',5'-Cyclic Phosphate 5'-Nucleotidohydrolase, Nucleus (rxn35440_c), EC 3.1.4.17, 3.1.4.35
   H2O + cGMP ⇌ H+ + GMP  (cytosol)
   Genes: hse:Hsero_0309

5. 5'-AMP nucleotidase (rxn30908_c), EC 3.1.3.5
   GMP + H2O ⇌ Guanosine + Phosphate  (cytosol)
   Genes: pcay:FRD00_28655 or mes:Meso_2725 or lsh:CAB17_09915 or bana:BARAN1_0251 or mdv:C5Q96_06450

6. Guanosine ribohydrolase (rxn15229_c), EC 3.2.2.1
   H2O + Guanosine ⇌ Guanine + beta-D-Ribofuranose  (cytosol)
   Genes: cek:D0B88_01565

7. Diphosphate 5-Phospho-Alpha-D-Ribosyltransferase (rxn32386_c), EC 2.4.2.22, 2.4.2.7, 2.4.2.8
   Guanine + PRPP → PPi + H+ + GMP  (cytosol)
   Genes: lcj:NCTC11976_02260 or syf:Synpcc7942_2454

8. Guanylate Kinase (rxn32176_c), EC 2.7.4.8
   ATP + H+ + GMP ⇌ ADP + GDP  (cytosol)
   Genes: lcj:NCTC11976_01706

9. Inosinase (rxn37600_c), EC 3.2.2.1, 3.2.2.2
   H2O + Inosine ⇌ HYXN + beta-D-Ribofuranose  (cytosol)
   Genes: cek:D0B88_01565

10. Hypoxanthine Phosphoribosyltransferase (rxn32969_c), EC 2.4.2.8
   HYXN + PRPP → PPi + H+ + IMP  (cytosol)
   Genes: lcj:NCTC11976_02260

11. 5'-AMP nucleotidase (rxn30907_c), EC 3.1.3.5, 3.1.3.99
   IMP + H2O ⇌ Phosphate + Inosine  (cytosol)
   Genes: pcay:FRD00_28655 or mes:Meso_2725 or lsh:CAB17_09915 or bana:BARAN1_0251 or mdv:C5Q96_06450

12. Adenosine Deaminase (rxn31942_c), EC 3.5.4.4
   Adenosine + H2O + H+ ⇌ Inosine + NH3  (cytosol)
   Genes: lcj:NCTC11976_03306 or lcj:NCTC11976_03258

13. ADENYLOSUCCINATE-SYNTHASE-RXN (rxn27686_c), EC 6.3.4.4
   GTP + L-Aspartate + IMP → Adenylosuccinate + Phosphate + GDP + 2 H+  (cytosol)
   Genes: lcj:NCTC11976_03259

14. 6-N-(1,2-dicarboxyethyl)AMP AMP-lyase (rxn27708_c), EC 4.3.2.2
   Adenylosuccinate ⇌ AMP + Fumarate  (cytosol)
   Genes: lcj:NCTC11976_02787

15. 6-N-(1,2-Dicarboxyethyl)Amp Amp-Lyase (rxn35698_c), EC 4.3.2.2
   SAICAR ⇌ Fumarate + AICAR  (cytosol)
   Genes: lcj:NCTC11976_02787

16. 10-Formyltetrahydrofolate:5'-phosphoribosyl-5-amino-4- (rxn27692_c), EC 2.1.2.3
   10-Formyltetrahydrofolate + AICAR ⇌ FAICAR + Tetrahydrofolate  (cytosol)
   Genes: lcj:NCTC11976_03286

17. Phosphoribosylglycinamide Formyltransferase (rxn32750_c), EC 2.1.2.2
   10-Formyltetrahydrofolate + GAR ⇌ H+ + Tetrahydrofolate + N-Formyl-GAR  (cytosol)
   Genes: llo:LLO_3280

18. Phosphoribosylformylglycinamidine Synthase (rxn32174_c), EC 6.3.5.3
   H2O + ATP + L-Glutamine + N-Formyl-GAR → 5'-Phosphoribosylformylglycinamidine + ADP + Phosphate + L-Glutamate + H+  (cytosol)
   Genes: hco:LOKO_01542 or taci:TDSAC_1210

19. Phosphoribosylformylglycinamidine Cyclo-Ligase (rxn32851_c), EC 6.3.3.1
   ATP + 5'-Phosphoribosylformylglycinamidine ⇌ AIR + ADP + Phosphate + H+  (cytosol)
   Genes: lcj:NCTC11976_00505 or kbs:EPA93_31380

20. IMP 1,2-hydrolase (decyclizing) (rxn30710_c), EC 2.1.2.3, 3.5.4.10
   FAICAR → H2O + IMP  (cytosol)
   Genes: lcj:NCTC11976_03286

21. IMP dehydrogenase (rxn27944_c), EC 1.1.1.205
   H2O + NAD + IMP ⇌ NADH + H+ + XMP  (cytosol)
   Genes: rrs:RoseRS_0697 or mjh:JH146_0021 or lcj:NCTC11976_02084 or metf:CFE53_00535 or lcj:NCTC11976_00832

22. Xanthosine 5'-Phosphate Phosphohydrolase (rxn33762_c), EC 3.1.3.5
   XMP + H2O → Phosphate + Xanthosine  (cytosol)
   Genes: pcay:FRD00_28655 or mes:Meso_2725 or lsh:CAB17_09915 or bana:BARAN1_0251 or mdv:C5Q96_06450

23. RXN0-363 (rxn32246_c), EC 3.2.2.1, 3.2.2.8
   H2O + Xanthosine ⇌ D-Ribose + XAN  (cytosol)
   Genes: cek:D0B88_01565

24. Xanthosine:Orthophosphate Ribosyltransferase (rxn33382_c), EC 2.4.2.-, 2.4.2.1
   XAN + Ribose 1-phosphate → Xanthosine + Phosphate  (cytosol)
   Genes: lcj:NCTC11976_02402

25. Xmp:Pyrophosphate Phosphoribosyltransferase (rxn33365_c), EC 2.4.2.22, 2.4.2.8
   PRPP + XAN → PPi + H+ + XMP  (cytosol)
   Genes: lcj:NCTC11976_02260

26. Gmp Synthetase (rxn27919_c), EC 6.3.4.1, 6.3.5.2
   ATP + NH3 + XMP → PPi + AMP + 3 H+ + GMP  (cytosol)
   Genes: ftu:FTT_0909 or theh:G7079_08665 or lcj:NCTC11976_02085

27. GMP synthase (rxn38134_c), EC 6.3.5.2
   H2O + ATP + L-Glutamine + XMP → PPi + AMP + L-Glutamate + 3 H+ + GMP  (cytosol)
   Genes: ftu:FTT_0909 or theh:G7079_08665 or lcj:NCTC11976_02085

28. 5'-Inosinate phosphoribohydrolase (rxn00833_c), EC 3.2.2.12
   H2O + IMP ⇌ HYXN + ribose-5-phosphate  (cytosol)

29. Adenine aminohydrolase (rxn00926_c), EC 3.5.4.2
   H2O + H+ + Adenine ⇌ NH3 + HYXN  (cytosol)
   Genes: lsh:CAB17_01965 or llo:LLO_3099

30. N-Ribosyladenine Ribohydrolase (rxn37586_c), EC 3.2.2.1, 3.2.2.7
   H2O + Adenosine ⇌ Adenine + beta-D-Ribofuranose  (cytosol)
   Genes: cek:D0B88_01565

31. ADENPRIBOSYLTRAN-RXN (rxn38024_c), EC 2.4.2.7, 2.4.2.8
   PRPP + Adenine → PPi + AMP + H+  (cytosol)
   Genes: lcj:NCTC11976_02260 or syf:Synpcc7942_2454

32. Amp Phosphoribohydrolase (rxn15018_c), EC 3.2.2.4
   H2O + AMP ⇌ alpha-D-Ribose 5-phosphate + Adenine  (cytosol)
   Genes: mec:Q7C_2179

33. Sulfate Adenylyltransferase (rxn33490_c), EC 2.7.7.4
   APS + PPi → Sulfate + ATP  (cytosol)
   Genes: brk:CWS35_01960 or taz:TREAZ_1731 or nio:NITINOP_1277 or capq:CGC52_02715 or acry:AC20117_02190 or azz:DEW08_13305 or pmob:HG718_01310

34. Adenylylsulfate Kinase (rxn27688_c), EC 2.7.1.25
   ATP + APS ⇌ 3-phosphoadenylylsulfate + ADP + H+  (cytosol)
   Genes: brk:CWS35_01960 or taz:TREAZ_1731 or nio:NITINOP_1277 or azz:DEW08_13305 or pmob:HG718_01310

35. Gtp Diphosphokinase (rxn33193_c), EC 2.7.6.5
   ATP + GTP ⇌ Guanosine 5'-triphosphate,3'-diphosphate + AMP + 2 H+  (cytosol)
   Genes: lcj:NCTC11976_02371 or lcj:NCTC11976_01708

36. Guanosine-5'-Triphosphate,3'-Diphosphate Pyrophosphatase (rxn33412_c), EC 3.6.1.11, 3.6.1.40
   H2O + Guanosine 5'-triphosphate,3'-diphosphate → Guanosine 3',5'-bis(diphosphate) + Phosphate + H+  (cytosol)
   Genes: tid:Thein_0147 or tav:G4V39_10830

37. Guanosine-3',5'-bis(diphosphate) 3'-pyrophosphohydrolase (rxn33062_c), EC 3.1.7.2
   H2O + Guanosine 3',5'-bis(diphosphate) → PPi + GDP  (cytosol)
   Genes: lcj:NCTC11976_01708

38. 3.6.4.9-RXN (rxn38233_c), EC 3.6.1.15, 3.6.1.3, 3.6.1.5
   H2O + ATP → ADP + Phosphate + H+  (cytosol)
   Genes: cun:Cul210932_1867 or lpa:lpa_01464 or lcj:NCTC11976_00251 or hso:HS_1122 or dfc:DFI_15895 or aaxa:NCTC10138_00241 or lpn:lpg0231 or saci:Sinac_7086 or lpu:LPE509_p00075 or tvu:AB849_010950

39. 5'-Nucleotidase (rxn31973_c), EC 3.1.3.5
   H2O + AMP → Phosphate + Adenosine  (cytosol)
   Genes: pcay:FRD00_28655 or mes:Meso_2725 or lsh:CAB17_09915 or bana:BARAN1_0251 or mdv:C5Q96_06450

40. 2'-Deoxyadenosine 5'-monophosphate phosphohydrolase (rxn33474_c), EC 3.1.3.5
   dAMP + H2O → Phosphate + Deoxyadenosine  (cytosol)
   Genes: pcay:FRD00_28655 or mes:Meso_2725 or lsh:CAB17_09915 or bana:BARAN1_0251 or mdv:C5Q96_06450

41. Deoxyadenosine Aminohydrolase (rxn32204_c), EC 3.5.4.4
   Deoxyadenosine + H2O + H+ ⇌ Deoxyinosine + NH3  (cytosol)
   Genes: lcj:NCTC11976_03306 or lcj:NCTC11976_03258

42. ADP phosphohydrolase (rxn33337_c), EC 3.6.1.5
   H2O + ADP → Phosphate + AMP + 2 H+  (cytosol)
   Genes: lpa:lpa_01464

43. 3.6.5.1-RXN (rxn38239_c), EC 3.6.1.15, 3.6.1.5
   H2O + GTP → GDP + Phosphate + H+  (cytosol)
   Genes: lpa:lpa_01464

44. Nucleoside-Diphosphatase (Gdp), Golgi (rxn30413_c), EC 3.6.1.42, 3.6.1.5, 3.6.1.6
   H2O + GDP → Phosphate + 2 H+ + GMP  (cytosol)
   Genes: lpa:lpa_01464

45. Urate,Nadh:Oxygen Oxidoreductase (5-Hydroxyisourate Forming) (rxn16356_c), EC 1.14.13.113
   Urate + NADH + O2 + H+ → 5-Hydroxyisourate + H2O + NAD  (cytosol)
   Genes: kgy:EHF36_08190 or rst:ATY39_11355 or bfd:NCTC4823_00228

46. ATP:ADP phosphatransferase (rxn14393_c)
   →
   Genes: lcj:NCTC11976_02173 Closed in the default model.

47. Gdp Phosphotransferase (rxn33024_c), EC 2.7.4.6
   ATP + GDP ⇌ ADP + GTP  (cytosol)
   Genes: lcj:NCTC11976_02173

48. Atp:Didp Phosphotransferase (rxn02517_c), EC 2.7.4.6
   dIDP + ATP ⇌ dITP + ADP  (cytosol)
   Genes: lcj:NCTC11976_02173

49. 2'-Deoxyinosine-5'-triphosphate pyrophosphohydrolase (rxn02518_c), EC 3.6.1.-, 3.6.1.19
   H2O + dITP → dIMP + PPi + 2 H+  (cytosol)
   Genes: cst:CLOST_0588 or lcj:NCTC11976_00149

50. APS:ATP adenylyltransferase (rxn35431_c), EC 2.7.7.53
   ATP + APS → Sulfate + H+ + AppppA  (cytosol)
   Genes: thm:CL1_0673 or mmal:CKJ54_13250

51. Bis(5'-Nucleosyl)-Tetraphosphatase (Symmetrical) (rxn35438_c), EC 3.6.1.41
   AppppA + H2O ⇌ 2 ADP  (cytosol)
   Genes: lcj:NCTC11976_00752

52. ADP:ATP adenylyltransferase (rxn35428_c), EC 2.7.7.53
   ATP + ADP → Phosphate + H+ + AppppA  (cytosol)
   Genes: thm:CL1_0673 or mmal:CKJ54_13250

53. Glutamine Ribosylpyrophosphate 5-Phosphate Amidotransferase (rxn28100_c), EC 2.4.2.14
   H2O + L-Glutamine + PRPP → 5-Phosphoribosylamine + PPi + L-Glutamate + H+  (cytosol)
   Genes: lcj:NCTC11976_00508

54. Phosphoribosylglycinamide Synthetase (rxn27916_c), EC 6.3.4.13
   ATP + Glycine + 5-Phosphoribosylamine → ADP + Phosphate + H+ + GAR  (cytosol)
   Genes: lcj:NCTC11976_00509

55. GTP diphosphohydrolase (diphosphate-forming) (rxn33568_c), EC 3.6.1.19, 3.6.1.8
   H2O + GTP → PPi + 2 H+ + GMP  (cytosol)
   Genes: hso:HS_1122 or cst:CLOST_0588 or lcj:NCTC11976_00149

56. ATP Pyrophosphatase (rxn33891_c), EC 3.6.1.8
   H2O + ATP → PPi + AMP + 2 H+  (cytosol)
   Genes: hso:HS_1122

57. GTP:pyruvate 2-O-phosphotransferase (rxn35442_c), EC 2.7.1.40
   GDP + Phosphoenolpyruvate + H+ ⇌ Pyruvate + GTP  (cytosol)
   Genes: lcj:NCTC11976_00494

58. dATP:pyruvate O2-phosphotransferase (rxn35430_c), EC 2.7.1.40
   Phosphoenolpyruvate + H+ + dGDP ⇌ Pyruvate + dGTP  (cytosol)
   Genes: lcj:NCTC11976_00494

59. dATP:pyruvate 2-O-phosphotransferase (rxn35439_c), EC 2.7.1.40
   Phosphoenolpyruvate + H+ + dADP ⇌ Pyruvate + dATP  (cytosol)
   Genes: lcj:NCTC11976_00494

60. Dadp Phosphotransferase (rxn31847_c), EC 2.7.4.6
   dADP + ATP ⇌ dATP + ADP  (cytosol)
   Genes: lcj:NCTC11976_02173

61. Dgdp Phosphotransferase (rxn33383_c), EC 2.7.4.6
   dGDP + ATP ⇌ dGTP + ADP  (cytosol)
   Genes: lcj:NCTC11976_02173

62. dGTP triphosphohydrolase (rxn01352_c), EC 3.1.5.1
   H2O + dGTP ⇌ Deoxyguanosine + H+ + Triphosphate  (cytosol)
   Genes: lcj:NCTC11976_02603

63. 2'-Deoxyguanosine 5'-triphosphate diphosphohydrolase (rxn32974_c), EC 3.6.1.-, 3.6.1.19
   H2O + dGTP → PPi + 2 H+ + dGMP  (cytosol)
   Genes: cst:CLOST_0588 or lcj:NCTC11976_00149

64. 2'-Deoxyguanosine 5'-monophosphate phosphohydrolase (rxn32378_c), EC 3.1.3.5
   dGMP + H2O → Deoxyguanosine + Phosphate  (cytosol)
   Genes: pcay:FRD00_28655 or mes:Meso_2725 or lsh:CAB17_09915 or bana:BARAN1_0251 or mdv:C5Q96_06450

65. Dgmp Phosphotransferase (rxn32939_c), EC 2.7.4.12, 2.7.4.8
   ATP + H+ + dGMP ⇌ ADP + dGDP  (cytosol)
   Genes: lcj:NCTC11976_01706

66. 2'-Deoxyguanosine 5'-diphosphate:oxidized-thioredoxin (rxn30429_c), EC 1.17.4.1
   GDP + trdrd ⇌ H2O + dGDP + trdox  (cytosol)
   Genes: lcj:NCTC11976_02488 or lcj:NCTC11976_02489

67. 2'-Deoxyadenosine 5'-diphosphate:oxidized-thioredoxin (rxn30428_c), EC 1.17.4.1
   ADP + trdrd ⇌ H2O + dADP + trdox  (cytosol)
   Genes: lcj:NCTC11976_02488 or lcj:NCTC11976_02489

68. Atp:Damp Phosphotransferase (rxn32473_c), EC 2.7.4.11, 2.7.4.3
   ATP + H+ + dAMP ⇌ ADP + dADP  (cytosol)
   Genes: lcj:NCTC11976_02424

69. Adenylokinase (rxn27685_c), EC 2.7.4.3
   ATP + AMP + H+ ⇌ 2 ADP  (cytosol)
   Genes: lcj:NCTC11976_02424

70. Phosphoribosylaminoimidazole-Succinocarboxamide Synthetase (rxn37546_c), EC 6.3.2.6
   5'-Phosphoribosyl-4-carboxy-5-aminoimidazole + ATP + L-Aspartate → ADP + Phosphate + 2 H+ + SAICAR  (cytosol)
   Genes: lcj:NCTC11976_00507

71. 5-carboxyamino-1-(5-phospho-D-ribosyl)imidazole carboxymutase (rxn05115_c), EC 5.4.99.18
   5'-Phosphoribosyl-4-carboxy-5-aminoimidazole → 5-phosphoribosyl-5-carboxyaminoimidazole + H+  (cytosol)
   Genes: lcj:NCTC11976_00512

72. Adp-Ribose Pyrophosphatase (rxn28560_c), EC 3.6.1.-, 3.6.1.13, 3.6.1.21
   ADPribose + H2O → AMP + 2 H+ + ribose-5-phosphate  (cytosol)
   Genes: gan:UMN179_01653

73. XTP pyrophosphohydrolase (rxn01962_c), EC 3.6.1.-, 3.6.1.19, 3.6.1.66
   XTP + H2O → PPi + 2 H+ + XMP  (cytosol)
   Genes: cst:CLOST_0588 or lcj:NCTC11976_00149

74. Allantoinase (rxn19141_c), EC 3.5.2.5
   (S)-(+)-allantoin + H2O → Allantoate + H+  (cytosol)
   Genes: lsh:CAB17_10865

75. 1-(5'-Phosphoribosyl)-5-Amino-4-Imidazolecarboxamide:Pyrophosphate Phosphoribosyltransferase (rxn03039_c), EC 2.4.2.7
   5-Amino-4-imidazolecarboxyamide + PRPP → AICAR + PPi + H+  (cytosol)
   Genes: syf:Synpcc7942_2454

76. Idp Phosphohydrolase (rxn33663_c), EC 3.6.1.5, 3.6.1.6, 3.6.1.64
   IDP + H2O → Phosphate + 2 H+ + IMP  (cytosol)
   Genes: lpa:lpa_01464

77. Itp Phosphohydrolase (rxn00513_c), EC 3.6.1.-, 3.6.1.15, 3.6.1.5
   ITP + H2O → Phosphate + H+ + IDP  (cytosol)
   Genes: lpa:lpa_01464

78. ATP:IDP phosphotransferase (rxn33573_c), EC 2.7.4.6
   ATP + IDP ⇌ ADP + ITP  (cytosol)
   Genes: lcj:NCTC11976_02173

79. Inosine 5'-triphosphate pyrophosphohydrolase (rxn32148_c), EC 3.6.1.-, 3.6.1.19, 3.6.1.8
   H2O + ITP → PPi + 2 H+ + IMP  (cytosol)
   Genes: hso:HS_1122 or cst:CLOST_0588 or lcj:NCTC11976_00149